One subsystem of Roseibacterium-elongatum (paromita98/RECONSTRUCTION-OF-GENOME-SCALE-METABOLIC-MODEL), a genome-scale metabolic model of Roseicyclus elongatus: 5 reactions and 4 genes.

- H2O + L-Glutamine + PRPP => PPi + H+ + L-Glutamate + 5-Phosphoribosylamine in the cytosol. 5-phosphoribosylamine:diphosphate phospho-alpha-D-ribosyltransferase (glutamate-amidating) (EC 2.4.2.14), encoded by NZ_CP004372_1_2392922_2391549.
- ATP + Glycine + 5-Phosphoribosylamine => Phosphate + H+ + ADP + GAR in the cytosol. 5-Phospho-D-ribosylamine:glycine ligase (ADP-forming) (EC 6.3.4.13, 6.3.1.3), encoded by NZ_CP004372_1_1932998_1931736.
- 10-Formyltetrahydrofolate + GAR <=> H+ + Tetrahydrofolate + N-Formyl-GAR in the cytosol. 10-Formyltetrahydrofolate:5'-phosphoribosylglycinamide formyltransferase (EC 2.1.2.2), no gene assigned.
- H2O + ATP + L-Glutamine + N-Formyl-GAR => Phosphate + H+ + ADP + L-Glutamate + 5'-Phosphoribosylformylglycinamidine in the cytosol. 5'-Phosphoribosylformylglycinamide:L-glutamine amido-ligase (ADP-forming) (EC 6.3.5.3), encoded by NZ_CP004372_1_2469494_2470129.
- ATP + 5'-Phosphoribosylformylglycinamidine => Phosphate + H+ + ADP + AIR in the cytosol. 2-(Formamido)-N1-(5-phosphoribosyl)acetamidine cyclo-ligase (ADP-forming) (EC 6.3.3.1), encoded by NZ_CP004372_1_3023589_3022585.

Subsystem: 5-aminoimidazole ribonucleotide biosynthesis I